N-glycan biosynthesis in Saccharomyces cerevisiae S288C
Subsystem of The Consensus Genome-Scale Metabolic Model of Yeast (hongzhonglu/digital_cell_course), a genome-scale metabolic model of Saccharomyces cerevisiae S288C. It holds 25 reactions and 33 genes.

reaction | equation | compartment | EC | gene rule | PMID
alpha 1,2-mannosyltransferase | beta-D-mannosyldiacetylchitobiosyldiphosphodolichol + GDP-alpha-D-mannose + H+ → alpha-D-mannosyl-beta-D-mannosyldiacetylchitobiosyldiphosphodolichol + GDP | Golgi | 2.4.1.- | KTR4 or KTR3 or KRE2 or YUR1 or KTR2 or KTR5 or KTR1 or KTR6 | 14752117, 21623372, 8631921, 9020857
beta-1,4 mannosyltransferase | GDP-alpha-D-mannose + N,N'-diacetylchitobiosyldiphosphodolichol → beta-D-mannosyldiacetylchitobiosyldiphosphodolichol + GDP + H+ | cytoplasm | 2.4.1.142 | ALG1 | 6368538
dolichol kinase | CTP + dolichol + H+ → CDP + dolichyl phosphate | cytoplasm | 2.7.1.108 | SEC59 | -
dolichyl-phosphate D-mannosyltransferase | dolichyl phosphate [cytoplasm] + GDP-alpha-D-mannose [cytoplasm] → dolichyl D-mannosyl phosphate [endoplasmic reticulum] + GDP [cytoplasm] + H+ [cytoplasm] | several | 2.4.1.83 | DPM1 | -
dolichyl-phosphate-mannose--protein mannosyltransferase | dolichyl D-mannosyl phosphate → dolichyl phosphate + mannan | endoplasmic reticulum | 2.4.1.109 | (PMT2 and PMT1) or PMT5 or PMT4 or PMT3 | -
UDP-N-acetyl-D-glucosamine:dolichyl-phosphate N-acetyl-D-glucosamine phosphotransferase | dolichyl phosphate + UDP-N-acetyl-alpha-D-glucosamine ⇌ N-Acetyl-D-glucosaminyldiphosphodolichol + UMP | endoplasmic reticulum | 2.7.8.15 | ALG7 | -
UDP-N-acetylglucosamine transferase subunit ALG14 (Asparagine-linked glycosylation protein 14) | UDP-N-acetyl-alpha-D-glucosamine + N-Acetyl-D-glucosaminyldiphosphodolichol ⇌ H+ + UDP + N,N'-Chitobiosyldiphosphodolichol | endoplasmic reticulum | 2.4.1.141 | ALG14 and ALG13 | -
Dolichyl-diphosphate phosphohydrolase | H+ + H2O + Dolichyl diphosphate ⇌ dolichyl phosphate + phosphate | endoplasmic reticulum | 3.6.1.43 | CAX4 | -
dolichyl beta-D-glucosyl phosphate:D-Glc-alpha-(1->3)-D-Glc-alpha-(1->3)-D-Man-alpha-(1->2)-D-Man-alpha-(1->2)-D-Man-alpha-(1->3)-[D-Man-alpha-(1->2)-D-Man-alpha-(1->3)-[D-Man-alpha-(1->2)-D-Man-alpha-(1->6)]-D-Man-alpha-(1->6)]-D-Man-beta-(1->4)-D-GlcNAc-beta-(1->4)-D-GlcNAc-diphosphodolichol alpha-1,2-glucosyltransferase | H+ + Dolichyl beta-D-glucosyl phosphate + G10599 ⇌ dolichyl phosphate + G00008 | endoplasmic reticulum | 2.4.1.256 | DIE2 | -
Alpha-1,2-mannosyltransferase ALG9 (EC 2.4.1.259) (EC 2.4.1.261) (Asparagine-linked glycosylation protein 9) (Dol-P-Man:Man(6)GlcNAc(2)-PP-Dol alpha-1,2-mannosyltransferase) (Dol-P-Man:Man(8)GlcNAc(2)-PP-Dol alpha-1,2-mannosyltransferase) | dolichyl D-mannosyl phosphate + G10595 ⇌ dolichyl phosphate + G10596 | endoplasmic reticulum | 2.4.1.259, 2.4.1.261 | ALG9 | -
Alpha-1,2-mannosyltransferase ALG9 (EC 2.4.1.259) (EC 2.4.1.261) (Asparagine-linked glycosylation protein 9) (Dol-P-Man:Man(6)GlcNAc(2)-PP-Dol alpha-1,2-mannosyltransferase) (Dol-P-Man:Man(8)GlcNAc(2)-PP-Dol alpha-1,2-mannosyltransferase) | dolichyl D-mannosyl phosphate + G10597 ⇌ dolichyl phosphate + G00007 | endoplasmic reticulum | 2.4.1.259, 2.4.1.261 | ALG9 | -
Dol-P-Man:Man(7)GlcNAc(2)-PP-Dol alpha-1,6-mannosyltransferase (EC 2.4.1.260) (Asparagine-linked glycosylation protein 12) (Dolichyl-P-Man:Man(7)GlcNAc(2)-PP-dolichyl-alpha-1,6-mannosyltransferase) (Extracellular mutant protein 39) (Mannosyltransferase ALG12) | dolichyl D-mannosyl phosphate + G10596 ⇌ dolichyl phosphate + G10597 | endoplasmic reticulum | 2.4.1.260 | ALG12 | -
dolichyl beta-D-glucosyl phosphate:D-Man-alpha-(1->2)-D-Man-alpha-(1->2)-D-Man-alpha-(1->3)-[D-Man-alpha-(1->2)-D-Man-alpha-(1->3)-[D-Man-alpha-(1->2)-D-Man-alpha-(1->6)]-D-Man-alpha-(1->6)]-D-Man-beta-(1->4)-D-GlcNAc-beta-(1->4)-D-GlcNAc-diphosphodolichol alpha-1,3-glucosyltransferase | H+ + Dolichyl beta-D-glucosyl phosphate + G00007 ⇌ dolichyl phosphate + G10598 | endoplasmic reticulum | 2.4.1.267 | ALG6 | -
dolichyl beta-D-glucosyl phosphate:D-Glc-alpha-(1->3)-D-Man-alpha-(1->2)-D-Man-alpha-(1->2)-D-Man-alpha-(1->3)-[D-Man-alpha-(1->2)-D-Man-alpha-(1->3)-[D-Man-alpha-(1->2)-D-Man-alpha-(1->6)]-D-Man-alpha-(1->6)]-D-Man-beta-(1->4)-D-GlcNAc-beta-(1->4)-D-GlcNAc-diphosphodolichol alpha-1,3-glucosyltransferase | H+ + Dolichyl beta-D-glucosyl phosphate + G10598 ⇌ dolichyl phosphate + G10599 | endoplasmic reticulum | 2.4.1.265 | ALG8 | -
UDPglucose:dolichyl-phosphate beta-D-glucosyltransferase | dolichyl phosphate + UDP-D-glucose ⇌ 2 H+ + UDP + Dolichyl beta-D-glucosyl phosphate | endoplasmic reticulum | 2.4.1.117 | ALG5 | -
Mannosyl-oligosaccharide glucosidase (EC 3.2.1.106) (Processing A-glucosidase I) (Glucosidase I) | H2O + G00009 ⇌ G00171 + D-glucose | endoplasmic reticulum | 3.2.1.106 | CWH41 | -
Glucosidase 2 subunit alpha (EC 3.2.1.84) (Alpha-glucosidase II subunit alpha) (Glucosidase II subunit alpha) (Reversal of TOR2 lethality protein 2) | H2O + G00171 ⇌ D-glucose + G00010 | endoplasmic reticulum | 3.2.1.84 | ROT2 | -
Glucosidase 2 subunit alpha (EC 3.2.1.84) (Alpha-glucosidase II subunit alpha) (Glucosidase II subunit alpha) (Reversal of TOR2 lethality protein 2) | H2O + G00010 ⇌ D-glucose + G00011 | endoplasmic reticulum | 3.2.1.84 | ROT2 | -
Endoplasmic reticulum mannosyl-oligosaccharide 1,2-alpha-mannosidase (EC 3.2.1.113) (ER alpha-1,2-mannosidase) (Man(9)-alpha-mannosidase) | 4 H2O + G00011 ⇌ G00012 + 4 D-mannose | endoplasmic reticulum | 3.2.1.113, 3.2.1.- | MNS1 or MNL2 | -
alpha 1,2-mannosyloligosaccharide alpha-D-mannohydrolase | H2O + G00011 ⇌ G10694 + D-mannose | endoplasmic reticulum | 3.2.1.113, 3.2.1.- | MNS1 or MNL2 | -
Initiation-specific alpha-1,6-mannosyltransferase (EC 2.4.1.232) (Outer chain elongation protein 1) | GDP-alpha-D-mannose + G10694 ⇌ H+ + GDP + G01813 | endoplasmic reticulum | 2.4.1.232 | OCH1 | -
Alpha-1,3/1,6-mannosyltransferase ALG2 (EC 2.4.1.132) (EC 2.4.1.257) (Asparagine-linked glycosylation protein 2) (GDP-Man:Man(1)GlcNAc(2)-PP-Dol alpha-1,3-mannosyltransferase) (GDP-Man:Man(1)GlcNAc(2)-PP-dolichol mannosyltransferase) (GDP-Man:Man(2)GlcNAc(2)-PP-Dol alpha-1,6-mannosyltransferase) | GDP-alpha-D-mannose + G00003 ⇌ H+ + GDP + G00004 | endoplasmic reticulum | 2.4.1.132, 2.4.1.257 | ALG2 | -
GDP-D-mannose:D-Man-alpha-(1->3)-D-Man-beta-(1->4)-D-GlcNAc-beta-(1->4)-D-GlcNAc-diphosphodolichol alpha-6-mannosyltransferase | GDP-alpha-D-mannose + G00004 ⇌ H+ + GDP + G00005 | endoplasmic reticulum | 2.4.1.132, 2.4.1.257 | ALG2 | -
GDP-mannose:glycolipid 1,2-alpha-D-mannosyltransferase | 2 GDP-alpha-D-mannose + G00005 ⇌ 2 H+ + 2 GDP + G10526 | endoplasmic reticulum | 2.4.1.131 | ALG11 | -
GDP-mannose:glycolipid 1,2-alpha-D-mannosyltransferase | 2 GDP-alpha-D-mannose + G10526 ⇌ 2 H+ + 2 GDP + G00006 | endoplasmic reticulum | 2.4.1.131 | ALG11 | -

Genes: KTR4, KTR3, KRE2, YUR1, KTR2, KTR5, KTR1, KTR6, ALG1, SEC59, DPM1, PMT2, PMT1, PMT5, PMT4, PMT3, ALG14, ALG13, ROT2, ALG7, CWH41, OCH1, ALG2, CAX4, DIE2, MNS1, MNL2, ALG11, ALG9, ALG12, ALG6, ALG8, ALG5